Threonine and Lysine Metabolism in Anaerococcus vaginalis PH9
Subsystem of EMBL GEMs Anaerococcus vaginalis PH9, a genome-scale metabolic model of Anaerococcus vaginalis PH9. It holds 7 reactions and 4 genes.
The model file names no subsystems; reactions are grouped by the subsystem or pathway that their identifiers have in BiGG, VMH, KEGG or MetaCyc, so a group may be only a fragment of its pathway.

1. Aspartate kinase (ASPK), EC 2.7.2.4
   L-Aspartate + ATP ⇌ 4-Phospho-L-aspartate + ADP  (cytosol)

2. Aspartate-semialdehyde dehydrogenase (ASAD), EC 1.2.1.11
   L-Aspartate 4-semialdehyde + Nicotinamide adenine dinucleotide phosphate + Phosphate ⇌ 4-Phospho-L-aspartate + H+ + Nicotinamide adenine dinucleotide phosphate - reduced  (cytosol)
   Genes: WP_019116170.1

3. Diaminopimelate decarboxylase (DAPDC), EC 4.1.1.20
   Meso-2,6-Diaminoheptanedioate + H+ → CO2 + L-Lysine  (cytosol)
   Genes: WP_019116752.1

4. Homoserine dehydrogenase (NADPH) (HSDy), EC 1.1.1.3
   L-Homoserine + Nicotinamide adenine dinucleotide phosphate ⇌ L-Aspartate 4-semialdehyde + H+ + Nicotinamide adenine dinucleotide phosphate - reduced  (cytosol)
   Genes: WP_019116885.1

5. Succinyl-diaminopimelate desuccinylase (SDPDS), EC 3.5.1.18
   H2O + N-Succinyl-LL-2,6-diaminoheptanedioate → LL-2,6-Diaminoheptanedioate + Succinate  (cytosol)
   Genes: WP_019116731.1

6. Succinyldiaminopimelate transaminase (SDPTA), EC 2.6.1.17
   2-Oxoglutarate + N-Succinyl-LL-2,6-diaminoheptanedioate ⇌ L-Glutamate + N-Succinyl-2-L-amino-6-oxoheptanedioate  (cytosol)

7. Tetrahydrodipicolinate succinylase (THDPS), EC 2.3.1.117
   H2O + Succinyl-CoA + 2,3,4,5-Tetrahydrodipicolinate → Coenzyme A + N-Succinyl-2-L-amino-6-oxoheptanedioate  (cytosol)

Genes: WP_019116170.1, WP_019116752.1, WP_019116885.1, WP_019116731.1